Path2Models BMID000000141070: Naphthalene degradation
Organism: Sebaldella termitidis (strain ATCC 33386 / NCTC 11300)
2 reactions and 2 genes.
The model assigns no subsystems; reactions are grouped by the KEGG pathway of their KEGG reaction, so a group may be only a fragment of its pathway. Arrows are two-way because the pipeline did not curate directions.

reaction | equation | compartment | EC | gene rule | PMID
MNXR16994_i: 1-hydroxymethylnaphthalene:NAD+ oxidoreductase | H(+) + NADH(2-) + 1-naphthaldehyde <=> (1-naphthyl)methanol + NAD(+) | intracellular | 1.1.1.1 | Sterm_1518 or Sterm_3225 | -
MNXR12173_i: (2-naphthyl)methanol:NAD+ oxidoreductase | H(+) + NADH(2-) + 2-naphthaldehyde <=> (2-naphthyl)methanol + NAD(+) | intracellular | 1.1.1.1, 1.1.1.90 | Sterm_1518 or Sterm_3225 | -

Genes: Sterm_1518, Sterm_3225